Pathway: Biosynthesis of unsaturated fatty acids - Pectobacterium atrosepticum SCRI1043
KEGG pathway eca01040
Organism: Pectobacterium atrosepticum SCRI1043 (Prokaryotes > Bacteria > Enterobacteria > Pectobacterium)
The steps and any description are KEGG's general ones. This genome's genes are matched to them by orthology.
Class: Metabolism > Lipid metabolism

[Reactions]
* Palmitoyl-CoA => Hexadecanoic acid. Palmitoyl-CoA + H2O <=> CoA + Hexadecanoic acid (R01274, EC 3.1.2.2, 3.1.2.20, 3.1.2.-). Catalysed by acyl-CoA thioesterase I: tesA (ECA1222); acyl-CoA thioesterase II: tesB (ECA1162); acyl-CoA thioesterase: ECA2314.
